One subsystem of Lactobacillus backii strain VTT E-123217 (Tjmoutinho/Lactobacillus), a genome-scale metabolic model of Loigolactobacillus backii: 9 reactions and 7 genes.
The model file names no subsystems; reactions are grouped by the subsystem or pathway that their identifiers have in BiGG, VMH, KEGG or MetaCyc, so a group may be only a fragment of its pathway.

1. D-erythrose 4-phosphate:NAD+ oxidoreductase, EC 1.2.1.72
   H2O + NAD + D-Erythrose4-phosphate → NADH + 2 H+ + 4-Phosphoerythronate  (cytosol)
   Genes: 375175__SBML_DOTTSBML_DOT__peg_._2097

2. ATP:pyridoxal 5'-phosphotransferase, EC 2.7.1.35
   ATP + Pyridoxal ⇌ ADP + Pyridoxal phosphate + H+  (cytosol)
   Genes: 375175__SBML_DOTTSBML_DOT__peg_._2298 or (375175__SBML_DOTTSBML_DOT__peg_._1068 or 375175__SBML_DOTTSBML_DOT__peg_._2237)

3. O-Phospho-4-hydroxy-L-threonine phospho-lyase (adding water), EC 4.2.3.1
   H2O + 4-(Phosphonooxy)-threonine → Phosphate + 4-Hydroxy-L-threonine  (cytosol)
   Genes: 375175__SBML_DOTTSBML_DOT__peg_._530

4. ATP:pyridoxine 5'-phosphotransferase, EC 2.7.1.-, 2.7.1.35
   ATP + Pyridoxol ⇌ ADP + H+ + Pyridoxine phosphate  (cytosol)
   Genes: 375175__SBML_DOTTSBML_DOT__peg_._2298 or (375175__SBML_DOTTSBML_DOT__peg_._1068 or 375175__SBML_DOTTSBML_DOT__peg_._2237)

5. Pyridoxine 5-phosphate:oxygen oxidoreductase (deaminating), EC 1.4.3.5
   O2 + Pyridoxine phosphate → Pyridoxal phosphate + H2O2  (cytosol)
   Genes: 375175__SBML_DOTTSBML_DOT__peg_._405

6. ATP:pyridoxal 5'-phosphotransferase, EC 2.7.1.35
   ATP + PM ⇌ ADP + H+ + Pyridoxamine phosphate  (cytosol)
   Genes: 375175__SBML_DOTTSBML_DOT__peg_._2298 or (375175__SBML_DOTTSBML_DOT__peg_._1068 or 375175__SBML_DOTTSBML_DOT__peg_._2237)

7. Pyridoxamine-5'-phosphate:oxygen oxidoreductase (deaminating), EC 1.4.3.5
   H2O + O2 + Pyridoxamine phosphate → NH3 + Pyridoxal phosphate + H2O2  (cytosol)
   Genes: 375175__SBML_DOTTSBML_DOT__peg_._405

8. O-Phospho-4-hydroxy-L-threonine:2-oxoglutarate aminotransferase, EC 2.6.1.52
   2-Oxoglutarate + 4-(Phosphonooxy)-threonine ⇌ L-Glutamate + 2-Oxo-3-hydroxy-4-phosphobutanoate  (cytosol)
   Genes: 375175__SBML_DOTTSBML_DOT__peg_._2220

9. Pyridoxal 5-phosphate synthase
   L-Glutamine + Glyceraldehyde3-phosphate + D-Ribulose5-phosphate → 3 H2O + Phosphate + Pyridoxal phosphate + L-Glutamate + H+  (cytosol)

Subsystem: Vitamin B6 metabolism